R_intestinalis_L182 (cumbof/muODE): THRBIOSYN-GS
Organism: an organism or community that the file does not name
7 reactions and 4 genes.

reaction | equation | compartment | EC | gene rule | PMID
ATP:L-aspartate 4-phosphotransferase | ATP + L-Aspartate <-> ADP + 4-Phospho-L-aspartate | cytosol | 2.7.2.4 | LR027880_1_695 | -
L-Aspartate-4-semialdehyde:NADP+ oxidoreductase (phosphorylating) | Phosphate + NADP + L-Aspartate4-semialdehyde <-> H+ + NADPH + 4-Phospho-L-aspartate | cytosol | 1.2.1.11 | LR027880_1_1750 | -
L-Homoserine:NAD+ oxidoreductase | H+ + NADH + L-Aspartate4-semialdehyde -> NAD + L-Homoserine | cytosol | 1.1.1.3 | LR027880_1_606 | -
ATP:L-homoserine O-phosphotransferase | ATP + L-Homoserine -> H+ + ADP + O-Phospho-L-homoserine | cytosol | 2.7.1.39 | - | -
O-phospho-L-homoserine phosphate-lyase (adding water;L-threonine-forming) | H2O + O-Phospho-L-homoserine <-> Phosphate + L-Threonine | cytosol | 4.2.3.1 | LR027880_1_2050 | -
L-Homoserine:NADP+ oxidoreductase | H+ + NADPH + L-Aspartate4-semialdehyde -> NADP + L-Homoserine | cytosol | 1.1.1.3 | LR027880_1_606 | -
O-Phospho-4-hydroxy-L-threonine phospho-lyase (adding water) | H2O + 4-(Phosphonooxy)-threonine <-> Phosphate + 4-Hydroxy-L-threonine | cytosol | 4.2.3.1 | LR027880_1_2050 | -

Genes: LR027880_1_695, LR027880_1_2050, LR027880_1_606, LR027880_1_1750